One subsystem of AGORA2 Escherichia coli O104 H4 str Ec11 4988, a genome-scale metabolic model of Escherichia coli O104 H4 str Ec11 4988, version 2.01: 33 reactions and 48 genes.

1. 2-dehydro-3-deoxy-D-pentonate aldolase
   2-Dehydro-3-deoxy-L-pentonate <-> glycolaldehyde + Pyruvate  (cytosol)
   Genes: WP_001198701.1

2. 2-Dehydro-3-deoxy-D-fuconate glycolaldehyde
   2-Dehydro-3-deoxy-D-fuconate <-> (R)-lactaldehyde + Pyruvate  (cytosol)
   Genes: WP_001198701.1

3. lacaldehyde reductase (R-propane-1,2-diol forming), EC 1.1.1.77
   H+ + (R)-lactaldehyde + NADH <-> (R)-propane-1,2-diol + NAD+  (cytosol)
   Genes: BAE65_RS15255 or WP_000013588.1
   MetaNetX MNXR30684

4. Lacaldehyde reductase (R-propane-1,2-diol forming), NADPH, EC 1.1.1.21
   H+ + (R)-lactaldehyde + NADPH <-> (R)-propane-1,2-diol + NADP+  (cytosol)
   Genes: WP_001058807.1
   MetaNetX MNXR15079

5. arabinose-5-phosphate isomerase, EC 5.3.1.13
   D-ribulose 5-phosphate(2-) <-> D-Arabinose 5-phosphate  (cytosol)
   Genes: BAE65_RS17855 or BAE65_RS15485
   MetaNetX MNXR300

6. ATP:D-arabinose 5-phosphotransferase
   D-Arabinose + ATP <-> ADP + D-Arabinose 5-phosphate + H+  (cytosol)
   Genes: BAE65_RS20885
   MetaNetX MNXR8073

7. L-Arabitol:NAD+ 1-oxidoreductase
   L-arabinitol + NAD+ <-> L-arabinose + H+ + NADH  (cytosol)
   Genes: WP_001058807.1

8. L-arabinitol:NADP oxidoreductase, EC 1.1.1.21
   L-arabinitol + NADP+ <-> L-arabinose + H+ + NADPH  (cytosol)
   Genes: WP_001058807.1
   MetaNetX MNXR757

9. L-arabinose isomerase, EC 5.3.1.4
   L-arabinose <-> L-Ribulose  (cytosol)
   Genes: (BAE65_RS25235 or WP_000151732.1) or (BAE65_RS11455 or WP_001170701.1 or BAE65_RS08450)
   MetaNetX MNXR5440

10. altronate hydrolase, EC 4.2.1.7
   D-Altronate -> 2-Dehydro-3-deoxy-D-gluconate + H2O  (cytosol)
   Genes: BAE65_RS17300 or WP_001199376.1
   MetaNetX MNXR686

11. 2-dehydro-3-deoxygluconokinase, EC 2.7.1.178, 2.7.1.45
   2-Dehydro-3-deoxy-D-gluconate + ATP -> 2-Dehydro-3-deoxy-D-gluconate 6-phosphate + ADP + H+  (cytosol)
   Genes: BAE65_RS19620

12. 2-deoxy-D-gluconate 3-dehydrogenase
   2-Dehydro-3-deoxy-D-gluconate + NAD+ <-> 2,5-Diketo-3-deoxy-D-gluconate + H+ + NADH  (cytosol)
   Genes: WP_000603508.1 or BAE65_RS15480

13. 2-deoxy-D-gluconate 3-dehydrogenase
   2-Deoxy-D-gluconate + NAD+ <-> 3-Dehydro-2-deoxy-D-gluconate + H+ + NADH  (cytosol)
   Genes: BAE65_RS15480 or WP_000603508.1

14. D ribose aldose ketose isomerase
   D-ribose <-> D-ribulose  (cytosol)
   Genes: BAE65_RS06635
   MetaNetX MNXR71594

15. L-Galactono-1,4-lactone:oxygen 3-oxidoreductase
   L-Galactono-1,4-lactone + O2 <-> L-ascorbate + Hydrogen peroxide + H+  (cytosol)
   Genes: WP_000853969.1

16. D-Gluconate:NAD+ 5-oxidoreductase
   D-gluconate + NAD+ <-> 5-Dehydro-D-gluconate + H+ + NADH  (cytosol)
   Genes: WP_000998695.1

17. D-Galactono-1,4-lactone hydroxyacylhydrolase
   gamma-D-Galactonolactone + H2O <-> D-Galactonate + H+  (cytosol)
   Genes: WP_000635545.1

18. ATP:D-galacturonate 1-phosphotransferase
   ATP + D-Galacturonate <-> ADP + D-Galacturonate 1-phosphate  (cytosol)
   Genes: WP_001295424.1

19. glucuronate isomerase (D-glucuronate), EC 5.3.1.12
   D-glucuronate <-> D-Fructuronate  (cytosol)
   Genes: BAE65_RS17305 or WP_000187447.1
   MetaNetX MNXR2849

20. Mannonate oxidoreductase, EC 1.1.1.57
   D-Mannonate + NAD+ <-> D-Fructuronate + H+ + NADH  (cytosol)
   Genes: (BAE65_RS07980 or WP_000848202.1 or BAE65_RS24500 or WP_000527751.1) or WP_000208220.1
   MetaNetX MNXR3421

21. glucuronate isomerase (D-galacturonate), EC 5.3.1.12
   D-Galacturonate <-> D-Tagaturonate  (cytosol)
   Genes: WP_000187447.1 or BAE65_RS17305
   MetaNetX MNXR84894

22. tagaturonate reductase, EC 1.1.1.58
   D-Altronate + NAD+ <-> H+ + NADH + D-Tagaturonate  (cytosol)
   Genes: BAE65_RS07830 or WP_000854624.1
   MetaNetX MNXR4977

23. 3-keto-L-gulonate 6-phosphate decarboxylase, EC 4.1.1.85
   3-keto-L-gulonate-6-phosphate + H+ -> CO2 + L-Xylulose 5-phosphate  (cytosol)
   Genes: BAE65_RS23730
   MetaNetX MNXR3177

24. L-ribulose-5-phosphate 3-epimerase, EC 5.1.3.22, 5.-.-.-
   L-Ribulose 5-phosphate <-> L-Xylulose 5-phosphate  (cytosol)
   Genes: 1240764.3.3739_38.peg
   MetaNetX MNXR5347

25. D-mannonate hydrolyase, EC 4.2.1.8
   D-Mannonate -> 2-Dehydro-3-deoxy-D-gluconate + H2O  (cytosol)
   Genes: BAE65_RS24495 or WP_000438591.1
   MetaNetX MNXR3617

26. ATP:D-ribulose-5-phosphate 1-phosphotransferase, EC 2.7.1.19
   ATP + D-ribulose 5-phosphate(2-) <-> ADP + H+ + D-Ribulose 1,5-bisphosphate  (cytosol)
   Genes: WP_001274680.1 or BAE65_RS24855
   MetaNetX MNXR8268

27. L-ribulose-phosphate 4-epimerase, EC 5.1.3.4
   L-Ribulose 5-phosphate <-> D-xylulose 5-phosphate(2-)  (cytosol)
   Genes: BAE65_RS25230 or WP_000888666.1
   MetaNetX MNXR4588

28. Rhamnulokinase, EC 2.7.1.5
   ATP + L-xylulose <-> ADP + H+ + L-Xylulose 1-phosphate  (cytosol)
   Genes: WP_000144117.1 or BAE65_RS21975
   MetaNetX MNXR73818

29. UDP-glucose 4,6-hydro-lyase (UDP-4-dehydro-6-deoxy-D-glucose-forming)
   UDPglucose <-> H2O + UDP-4-dehydro-6-deoxy-D-glucose  (cytosol)
   Genes: WP_000438591.1 or BAE65_RS24495

30. UDPglucoseNAD+ oxidoreductase, EC 1.1.1.22
   H2O + 2 NAD+ + UDPglucose <-> 3 H+ + 2 NADH + UDP-D-glucuronate  (cytosol)
   Genes: BAE65_RS11360 or WP_000704855.1
   MetaNetX MNXR70030

31. xylose isomerase, EC 5.3.1.5
   aldehydo-D-xylose <-> D-xylulose  (cytosol)
   Genes: (WP_001149592.1 or BAE65_RS19860) or (WP_000789986.1 or BAE65_RS22625)
   MetaNetX MNXR93714

32. 3-Dehydro-L-gulonate:NAD+ 2-oxidoreductase, EC 1.1.1.130
   3-dehydro-L-gulonate + NADP+ <-> (4R,5S)-4,5,6-trihydroxy-2,3-dioxohexanoate + H+ + NADPH  (cytosol)
   Genes: BAE65_RS19915 or BAE65_RS19915
   MetaNetX MNXR5409

33. 2,3 dioxo-L-gulonate reductase, EC 1.1.1.-
   (4R,5S)-4,5,6-trihydroxy-2,3-dioxohexanoate + H+ + NADH -> 3-dehydro-L-gulonate + NAD+  (cytosol)
   Genes: BAE65_RS19915 or BAE65_RS19915
   MetaNetX MNXR1722

Genes: WP_001198701.1, BAE65_RS19915, BAE65_RS17855, BAE65_RS15485, WP_001058807.1, BAE65_RS17300, WP_001199376.1, BAE65_RS20885, BAE65_RS25235, WP_000151732.1, BAE65_RS11455, WP_001170701.1, BAE65_RS08450, BAE65_RS19620, WP_000603508.1, BAE65_RS15480, BAE65_RS06635, WP_000853969.1, WP_000998695.1, WP_000635545.1, WP_001295424.1, BAE65_RS17305, WP_000187447.1, BAE65_RS23730, BAE65_RS15255, WP_000013588.1, BAE65_RS07980, WP_000848202.1, BAE65_RS24500, WP_000527751.1, WP_000208220.1, BAE65_RS24495, WP_000438591.1, WP_001274680.1, BAE65_RS24855, 1240764.3.3739_38.peg, BAE65_RS25230, WP_000888666.1, WP_000144117.1, BAE65_RS21975, BAE65_RS07830, WP_000854624.1, BAE65_RS11360, WP_000704855.1, WP_001149592.1, BAE65_RS19860, WP_000789986.1, BAE65_RS22625

Subsystem: Pentose and glucuronate interconversions